Path2Models BMID000000142799: Tetracycline biosynthesis
Organism: Lactobacillus buchneri CD034
1 reaction and 4 genes.
The model assigns no subsystems; reactions are grouped by the KEGG pathway of their KEGG reaction, so a group may be only a fragment of its pathway. Arrows are two-way because the pipeline did not curate directions.

reaction | equation | compartment | EC | gene rule | PMID
Acetyl-CoA:carbon-dioxide ligase (ADP-forming) | H(+) + malonyl-CoA(5-) + ADP + phosphate ⇌ acetyl-CoA(4-) + ATP + bicarbonate | intracellular | 6.4.1.2 | LBUCD034_1730 or LBUCD034_1731 or LBUCD034_1732 or LBUCD034_1734 | -

Genes: LBUCD034_1730, LBUCD034_1731, LBUCD034_1732, LBUCD034_1734